One subsystem of 2828363.26 (emmamglass/ProbioticsAndWomensHealth), a genome-scale metabolic model of Corynebacterium kroppenstedtii: 12 reactions and 17 genes.
The model file names no subsystems; reactions are grouped by the subsystem or pathway that their identifiers have in BiGG, VMH, KEGG or MetaCyc, so a group may be only a fragment of its pathway.
Gene identifiers with a prefix, such as otr:OTERR_12060, appear to be sequence matches in KEGG and can belong to other species.

- (R)-S-Lactoylglutathione + H2O <=> D-Lactate + GSH + H+ in the cytosol. Glyoxalase Ii (EC 3.1.2.6), encoded by otr:OTERR_12060 or ddf:DEFDS_1420 or rhq:IM25_10235 or haxi:HAALTHF_35130n or ckp:ckrop_1018.
- Acetylphosphate + H2O => Phosphate + Acetate + H+ in the cytosol. Acylphosphatase (EC 3.6.1.7), encoded by ckp:ckrop_1194.
- ATP + Acetate => Acetyl adenylate + PPi in the cytosol. ATP:acetate adenylyltransferase (EC 6.2.1.1), encoded by abf:AMK58_23185.
- CoA + Acetyl adenylate <=> AMP + Acetyl-CoA + H+ in the cytosol. Acetyl Adenylate:Coa Acetyltransferase (EC 6.2.1.1), encoded by abf:AMK58_23185.
- H2O + Acetyl-CoA => CoA + Acetate + H+ in the cytosol. Acetyl-CoA hydrolase (EC 3.1.2.1), encoded by rle:pRL90030.
- Ferricytochrome b1 + H2O + Pyruvate <=> Ferrocytochrome b1 + CO2 + Acetate + 2 H+ in the cytosol. Pyruvate:Ubiquinone Oxidoreductase (EC 1.2.5.1), encoded by ckp:ckrop_0693.
- H2O + Acetyl-CoA + Glyoxalate => CoA + H+ + L-Malate in the cytosol. Malate Synthase (EC 2.3.3.9, 4.1.3.2), encoded by ckp:ckrop_1956.
- L-Malate + NAD <=> NADH + CO2 + Pyruvate in the cytosol. 'malic' enzyme (EC 1.1.1.38, 1.1.1.39), encoded by ckp:ckrop_0541 or cwo:Cwoe_2866.
- NTP + Pyruvate <=> NDP + Phosphoenolpyruvate + H+ in the cytosol. NTP:pyruvate O2-phosphotransferase (EC 2.7.1.40), encoded by ckp:ckrop_0112 or ckp:ckrop_0799.
- L-Lactate + 2 Cytochrome c3+ <=> Pyruvate + 2 H+ + 2 Cytochrome c2+ in the cytosol. L-Lactate Dehydrogenase (Ferricytochrome) (EC 1.1.2.3), encoded by ckp:ckrop_0013.
- FAD + L-Malate <=> Oxaloacetate + FADH2 in the cytosol. (S)-Malate:(acceptor) oxidoreductase (EC 1.1.5.4), encoded by ckp:ckrop_1155.
- 2-Oxopropanal + H2O => H+ + D-Lactate in the cytosol. (R)-Lactate Hydro-Lyase (EC 4.2.1.130), encoded by ckp:ckrop_0392.

Genes: ckp:ckrop_0112, ckp:ckrop_0799, otr:OTERR_12060, ddf:DEFDS_1420, rhq:IM25_10235, haxi:HAALTHF_35130n, ckp:ckrop_1018, ckp:ckrop_0541, cwo:Cwoe_2866, ckp:ckrop_1194, abf:AMK58_23185, ckp:ckrop_0013, ckp:ckrop_0392, ckp:ckrop_1155, rle:pRL90030, ckp:ckrop_0693, ckp:ckrop_1956

Subsystem: Pyruvate metabolism